AGORA2 Bacteroides sp 1 1 30: Fatty acid oxidation
Organism: Bacteroides sp 1 1 30
3 reactions and 9 genes.

- Acetyl-CoA + ATP + Bicarbonate → ADP + H+ + Malonyl-CoA + phosphate in the cytosol. Acetyl Coenzyme A Carboxylase (EC 6.4.1.2), encoded by 457387.3.peg.1344 or 457387.3.peg.3167 or 457387.3.peg.3518.
- acyl carrier protein + Malonyl-CoA ⇌ CoA + Malonyl-[acyl-carrier protein] in the cytosol. Malonyl Coenzyme A-Acp Transacylase (EC 2.3.1.85), encoded by 457387.3.peg.170.
- acyl carrier protein + Acetyl-CoA ⇌ Acetyl-ACP + CoA in the cytosol. Acetyl Coenzyme A Acp Transacylase (EC 2.3.1.38), encoded by (457387.3.peg.1770 and 457387.3.peg.1802) or (457387.3.peg.1770 and 457387.3.peg.621) or (457387.3.peg.1802 and 457387.3.peg.1921) or (457387.3.peg.1802 and 457387.3.peg.1921 and 457387.3.peg.1923 and 457387.3.peg.621).